Fatty acid biosynthesis in Novosphingobium sp. PC22D
Subsystem of 1962403.0 (lanl/friendlyNets), a genome-scale metabolic model of Novosphingobium sp. PC22D. It holds 32 reactions and 31 genes.
The model file names no subsystems; reactions are grouped by the subsystem or pathway that their identifiers have in BiGG, VMH, KEGG or MetaCyc, so a group may be only a fragment of its pathway.

1. (3R)-3-Hydroxybutanoyl-[acyl-carrier-protein] hydro-lyase, EC 2.3.1.85, 2.3.1.86, 4.2.1.58
   (R)-3-Hydroxyoctanoyl-[acyl-carrier protein] <=> (2E)-Octenoyl-[acp] + H2O  (cytosol)
   Genes: WP_098108496.1

2. Octanoyl-[acyl-carrier protein]:malonyl-CoA C-acyltransferase(decarboxylating, oxoacyl- and enoyl-reducing), EC 1.3.1.9, 2.3.1.86
   NADH + H+ + (2E)-Octenoyl-[acp] => NAD + Octanoyl-ACP  (cytosol)
   Genes: WP_098106495.1 or WP_098104810.1

3. Octanoyl-[acyl-carrier protein]:malonyl-[acyl-carrier-protein] C-acyltransferase (decarboxylating), EC 2.3.1.179, 2.3.1.180, 2.3.1.41
   Octanoyl-ACP + Malonyl-acyl-carrierprotein- => CO2 + 3-oxodecanoyl-acp + ACP  (cytosol)
   Genes: WP_098108466.1

4. (3R)-3-Hydroxydecanoyl-[acyl-carrier-protein]:NADP+ oxidoreductase, EC 1.1.1.100, 2.3.1.85, 2.3.1.86
   (R)-3-Hydroxydecanoyl-[acyl-carrier protein] + NADP <=> 3-oxodecanoyl-acp + NADPH + H+  (cytosol)
   Genes: WP_098108200.1 or WP_098107808.1 or WP_098106831.1 or WP_098104532.1 or WP_098104210.1 or WP_098108274.1 or WP_098105350.1 or WP_098105059.1

5. [Acyl-carrier-protein] acetyltransferase
   hexadecanoyl-acp + CoA + H+ <=> Palmitoyl-CoA + ACP  (cytosol)
   Genes: WP_098105058.1

6. Malonyl-CoA:[acyl-carrier-protein] S-malonyltransferase, EC 2.3.1.39, 2.3.1.85, 2.3.1.86
   Malonyl-CoA + H+ + ACP <=> CoA + Malonyl-acyl-carrierprotein-  (cytosol)
   Genes: WP_098105058.1 or WP_098104374.1 or WP_007679564.1

7. butyryl-[acyl-carrier protein]:malonyl-[acyl-carrier-protein] C-acyltransferase (decarboxylating), EC 2.3.1.179, 2.3.1.180, 2.3.1.41
   Butyryl-ACP + Malonyl-acyl-carrierprotein- => 3-Oxohexanoyl-[acp] + CO2 + ACP  (cytosol)
   Genes: WP_098108466.1

8. (3R)-3-Hydroxyhexanoyl-[acyl-carrier-protein]:NADP+ oxidoreductase, EC 1.1.1.100, 2.3.1.85, 2.3.1.86
   D-3-Hydroxyhexanoyl-[acp] + NADP <=> NADPH + 3-Oxohexanoyl-[acp]  (cytosol)
   Genes: WP_098108200.1 or WP_098107808.1 or WP_098106831.1 or WP_098104532.1 or WP_098104210.1 or WP_098108274.1 or WP_098105350.1 or WP_098105059.1

9. acetyl-CoA:[acyl-carrier-protein] S-acetyltransferase, EC 2.3.1.179, 2.3.1.180, 2.3.1.38
   Acetyl-CoA + ACP <=> CoA + Acetyl-ACP  (cytosol)
   Genes: WP_098104374.1 or WP_007679564.1

10. Acyl-[acyl-carrier-protein]:malonyl-[acyl-carrier-protein] C-acyltransferase (decarboxylating), EC 2.3.1.179, 2.3.1.180, 2.3.1.41
   Acetyl-ACP + Malonyl-acyl-carrierprotein- => CO2 + Acetoacetyl-ACP + ACP  (cytosol)
   Genes: WP_098108466.1

11. (3R)-3-Hydroxybutanoyl-[acyl-carrier protein]:NADP+ oxidoreductase, EC 1.1.1.100, 2.3.1.85, 2.3.1.86
   NADP + (R)-3-Hydroxybutanoyl-[acyl-carrier protein] <=> NADPH + Acetoacetyl-ACP  (cytosol)
   Genes: WP_098108200.1 or WP_098107808.1 or WP_098106831.1 or WP_098104532.1 or WP_098104210.1 or WP_098108274.1 or WP_098105350.1 or WP_098105059.1

12. hexanoyl-[acyl-carrier protein]:malonyl-[acyl-carrier-protein] C-acyltransferase (decarboxylating), EC 2.3.1.179, 2.3.1.180, 2.3.1.41
   Hexanoyl-ACP + H+ + Malonyl-acyl-carrierprotein- => 3-oxooctanoyl-acp + CO2 + ACP  (cytosol)
   Genes: WP_098108466.1

13. (3R)-3-Hydroxyoctanoyl-[acyl-carrier-protein]:NADP+ oxidoreductase, EC 1.1.1.100, 2.3.1.85, 2.3.1.86
   NADP + (R)-3-Hydroxyoctanoyl-[acyl-carrier protein] <=> NADPH + H+ + 3-oxooctanoyl-acp  (cytosol)
   Genes: WP_098108200.1 or WP_098107808.1 or WP_098106831.1 or WP_098104532.1 or WP_098104210.1 or WP_098108274.1 or WP_098105350.1 or WP_098105059.1

14. FabH, EC 2.3.1.180
   Acetyl-CoA + Malonyl-acyl-carrierprotein- => Acetoacetyl-ACP + CoA + CO2  (cytosol)
   Genes: WP_206049345.1

15. Decanoyl-[acyl-carrier protein]:malonyl-[acyl-carrier-protein] C-acyltransferase (decarboxylating), EC 2.3.1.179, 2.3.1.180, 2.3.1.41
   Decanoyl-ACP + Malonyl-acyl-carrierprotein- => 3-oxododecanoyl-acp + CO2 + ACP  (cytosol)
   Genes: WP_098108466.1

16. (3R)-3-Hydroxydodecanoyl-[acyl-carrier-protein]:NADP+ oxidoreductase, EC 1.1.1.100, 2.3.1.85, 2.3.1.86
   D-3-Hydroxydodecanoyl-[acp] + NADP <=> NADPH + 3-oxododecanoyl-acp  (cytosol)
   Genes: WP_098108200.1 or WP_098107808.1 or WP_098106831.1 or WP_098104532.1 or WP_098104210.1 or WP_098108274.1 or WP_098105350.1 or WP_098105059.1

17. dodecanoyl-[acyl-carrier-protein]:malonyl-[acyl-carrier-protein] C-acyltransferase (decarboxylating), EC 2.3.1.179, 2.3.1.180, 2.3.1.41
   Dodecanoyl-ACP + Malonyl-acyl-carrierprotein- => 3-oxotetradecanoyl-acp + CO2 + ACP  (cytosol)
   Genes: WP_098108466.1

18. (3R)-3-Hydroxytetradecanoyl-[acyl-carrier-protein]:NADP+ oxidoreductase, EC 1.1.1.100, 2.3.1.85, 2.3.1.86
   HMA + NADP <=> NADPH + 3-oxotetradecanoyl-acp  (cytosol)
   Genes: WP_098108200.1 or WP_098107808.1 or WP_098106831.1 or WP_098104532.1 or WP_098104210.1 or WP_098108274.1 or WP_098105350.1 or WP_098105059.1

19. Tetradecanoyl-[acyl-carrier protein]:malonyl-[acyl-carrier-protein] C-acyltransferase (decarboxylating), EC 2.3.1.179, 2.3.1.180, 2.3.1.41
   Myristoyl-ACP + Malonyl-acyl-carrierprotein- => CO2 + 3-oxohexadecanoyl-acp + ACP  (cytosol)
   Genes: WP_098108466.1

20. (3R)-3-Hydroxypalmitoyl-[acyl-carrier-protein]:NADP+ oxidoreductase, EC 1.1.1.100, 2.3.1.85, 2.3.1.86
   R-3-hydroxypalmitoyl-acyl-carrierprotein- + NADP <=> 3-oxohexadecanoyl-acp + NADPH  (cytosol)
   Genes: WP_098108200.1 or WP_098107808.1 or WP_098106831.1 or WP_098104532.1 or WP_098104210.1 or WP_098108274.1 or WP_098105350.1 or WP_098105059.1

21. (3R)-3-Hydroxybutanoyl-[acyl-carrier-protein] hydro-lyase, EC 4.2.1.58
   (R)-3-Hydroxybutanoyl-[acyl-carrier protein] <=> But-2-enoyl-[acyl-carrier protein] + H2O  (cytosol)
   Genes: WP_098108496.1

22. Butyryl-[acyl-carrier protein]:malonyl-CoA C-acyltransferase(decarboxylating, oxoacyl- and enoyl-reducing), EC 1.3.1.9, 2.3.1.86
   NADH + 2 H+ + But-2-enoyl-[acyl-carrier protein] => NAD + Butyryl-ACP  (cytosol)
   Genes: WP_098106495.1 or WP_098104810.1

23. Decanoyl-[acyl-carrier protein]:malonyl-CoA C-acyltransferase(decarboxylating, oxoacyl- and enoyl-reducing), EC 1.3.1.9, 2.3.1.86
   (2E)-Decenoyl-[acp] + NADH + 2 H+ => NAD + Decanoyl-ACP  (cytosol)
   Genes: WP_098106495.1 or WP_098104810.1

24. (3R)-3-Hydroxybutanoyl-[acyl-carrier-protein] hydro-lyase, EC 2.3.1.85, 2.3.1.86, 4.2.1.58
   D-3-Hydroxyhexanoyl-[acp] <=> (2E)-Hexenoyl-[acp] + H2O  (cytosol)
   Genes: WP_098108496.1

25. Hexanoyl-[acyl-carrier protein]:malonyl-CoA C-acyltransferase(decarboxylating, oxoacyl- and enoyl-reducing), EC 1.3.1.9, 2.3.1.86
   NADH + H+ + (2E)-Hexenoyl-[acp] => NAD + Hexanoyl-ACP  (cytosol)
   Genes: WP_098106495.1 or WP_098104810.1

26. Palmitate:CoA ligase (AMP-forming), EC 6.2.1.3
   ATP + CoA + Palmitate => PPi + AMP + H+ + Palmitoyl-CoA  (cytosol)
   Genes: WP_240530280.1 or WP_098105822.1 or WP_098104850.1 or WP_098107325.1 or WP_141521610.1 or WP_098104970.1 or WP_098108558.1 or WP_098105318.1 or WP_098108677.1 or WP_098104084.1 or WP_098107350.1 or WP_168176460.1 or WP_098103938.1 or WP_098106214.1 or WP_098106668.1

27. (3R)-3-Hydroxybutanoyl-[acyl-carrier-protein] hydro-lyase, EC 2.3.1.85, 2.3.1.86, 4.2.1.58
   D-3-Hydroxydodecanoyl-[acp] <=> H2O + (2E)-Dodecenoyl-[acp]  (cytosol)
   Genes: WP_098108496.1

28. Dodecanoyl-[acyl-carrier protein]:malonyl-CoA C-acyltransferase(decarboxylating, oxoacyl- and enoyl-reducing), EC 1.3.1.9, 2.3.1.86
   (2E)-Dodecenoyl-[acp] + NADH + 2 H+ => Dodecanoyl-ACP + NAD  (cytosol)
   Genes: WP_098106495.1 or WP_098104810.1

29. Tetradecanoyl-[acyl-carrier protein]:malonyl-CoA C-acyltransferase(decarboxylating, oxoacyl- and enoyl-reducing), EC 1.3.1.9, 2.3.1.86
   (2E)-Tetradecenoyl-[acp] + NADH + 2 H+ => NAD + Myristoyl-ACP  (cytosol)
   Genes: WP_098106495.1 or WP_098104810.1

30. (3R)-3-Hydroxypalmitoyl-[acyl-carrier-protein] hydro-lyase, EC 2.3.1.85, 2.3.1.86, 4.2.1.61
   R-3-hydroxypalmitoyl-acyl-carrierprotein- <=> H2O + (2E)-Hexadecenoyl-[acp]  (cytosol)
   Genes: WP_098108496.1

31. Hexadecanoyl-[acyl-carrier protein]:malonyl-CoA C-acyltransferase(decarboxylating, oxoacyl- and enoyl-reducing), EC 1.3.1.9, 2.3.1.86
   (2E)-Hexadecenoyl-[acp] + NADH + H+ => NAD + hexadecanoyl-acp  (cytosol)
   Genes: WP_098106495.1 or WP_098104810.1

32. Acetyl-CoA:carbon-dioxide ligase (ADP-forming), EC 6.4.1.2
   ATP + Acetyl-CoA + H2CO3 => ADP + Phosphate + H+ + Malonyl-CoA  (cytosol)

Genes: WP_098108496.1, WP_098108466.1, WP_098106495.1, WP_098104810.1, WP_206049345.1, WP_098105058.1, WP_098108200.1, WP_098107808.1, WP_098106831.1, WP_098104532.1, WP_098104210.1, WP_098108274.1, WP_098105350.1, WP_098105059.1, WP_098104374.1, WP_007679564.1, WP_240530280.1, WP_098105822.1, WP_098104850.1, WP_098107325.1, WP_141521610.1, WP_098104970.1, WP_098108558.1, WP_098105318.1, WP_098108677.1, WP_098104084.1, WP_098107350.1, WP_168176460.1, WP_098103938.1, WP_098106214.1, WP_098106668.1